43995.0 (lanl/friendlyNets): Amino sugar and nucleotide sugar metabolism
Organism: Johnsonella ignava
9 reactions and 7 genes.
The model file names no subsystems; reactions are grouped by the subsystem or pathway that their identifiers have in BiGG, VMH, KEGG or MetaCyc, so a group may be only a fragment of its pathway.

1. CDPglucose 4,6-hydro-lyase, EC 4.2.1.45
   CDP-glucose => CDP-4-dehydro-6-deoxy-D-glucose + H2O  (cytosol)
   Genes: EHI56005.1

2. UDP-N-acetylmuramate:NADP+ oxidoreductase, EC 1.1.1.158, 1.3.1.98
   NADP + UDP-MurNAc <=> UDP-N-acetylglucosamine enolpyruvate + NADPH + H+  (cytosol)
   Genes: EHI56107.1

3. Acetyl-CoA:D-glucosamine-1-phosphate N-acetyltransferase, EC 2.3.1.157
   D-Glucosamine1-phosphate + Acetyl-CoA => N-Acetyl-D-glucosamine1-phosphate + CoA + H+  (cytosol)
   Genes: EHI56002.1

4. UTP:N-acetyl-alpha-D-glucosamine-1-phosphate uridylyltransferase, EC 2.7.7.23
   UTP + N-Acetyl-D-glucosamine1-phosphate => PPi + UDP-N-acetylglucosamine  (cytosol)
   Genes: EHI56002.1

5. Phosphoenolpyruvate:UDP-N-acetyl-D-glucosamine 1-carboxyvinyl-transferase, EC 2.5.1.7
   UDP-N-acetylglucosamine + Phosphoenolpyruvate => Phosphate + UDP-N-acetylglucosamine enolpyruvate  (cytosol)
   Genes: EHI55882.1

6. UDP-N-acetyl-D-glucosamine 4-epimerase, EC 5.1.3.2, 5.1.3.7
   UDP-N-acetylglucosamine => UDP-N-acetyl-D-galactosamine  (cytosol)

7. UDP-N-acetyl-D-glucosamine 2-epimerase, EC 5.1.3.14
   UDP-N-acetylglucosamine => UDP-N-acetyl-D-mannosamine  (cytosol)

8. D-Glucosamine 1-phosphate 1,6-phosphomutase, EC 5.4.2.10
   D-Glucosamine1-phosphate <=> D-Glucosamine phosphate  (cytosol)
   Genes: EHI55467.1 or EHI55568.1

9. D-glucosamine-6-phosphate aminohydrolase (ketol isomerizing), EC 3.5.99.6
   H2O + D-Glucosamine phosphate => NH3 + D-fructose-6-phosphate  (cytosol)
   Genes: EHI55773.1